KBase model GCF_000011325.1: Nicotinate and nicotinamide metabolism
Organism: Corynebacterium glutamicum ATCC 13032
10 reactions and 8 genes.
The model file names no subsystems; reactions are grouped by the subsystem or pathway that their identifiers have in BiGG, VMH, KEGG or MetaCyc, so a group may be only a fragment of its pathway.

reaction | equation | compartment | EC | gene rule | PMID
rxn01670_c0: Nicotinamide ribonucleotide phosphohydrolase | H2O + Nicotinamide ribonucleotide => Phosphate + N-Ribosylnicotinamide | cytosol | 3.1.3.5 | CGL_RS01710 | -
rxn00938_c0: Nicotinamide amidohydrolase | H2O + Nicotinamide => NH3 + Niacin | cytosol | 3.5.1.19, 3.5.1.4 | CGL_RS12350 | -
rxn01265_c0: Nicotinate D-ribonucleotide:diphosphate phosphoribosyltransferase | PPi + Nicotinate ribonucleotide <=> PRPP + Niacin | cytosol | 2.4.2.11 | CGL_RS12515 | -
rxn02402_c0: Nicotinate-nucleotide:pyrophosphate phosphoribosyltransferase (carboxylating) | H+ + PRPP + Quinolinate => CO2 + PPi + Nicotinate ribonucleotide | cytosol | 2.4.2.19 | nadC | -
rxn02400_c0: Nicotinate D-ribonucleotide phosphohydrolase | H2O + Nicotinate ribonucleotide => Phosphate + Nicotinate D-ribonucleoside | cytosol | 3.1.3.5 | CGL_RS01710 | -
rxn02155_c0: ATP:nicotinamide-nucleotide adenylyltransferase | ATP + Nicotinate ribonucleotide <=> PPi + Deamido-NAD | cytosol | 2.7.7.1, 2.7.7.18 | nadD | -
rxn00138_c0: deamido-NAD+:ammonia ligase (AMP-forming) | ATP + NH3 + Deamido-NAD => NAD + PPi + AMP + 2 H+ | cytosol | 6.3.1.5, 6.3.5.1 | nadE | -
rxn00077_c0: ATP:NAD+ 2'-phosphotransferase | ATP + NAD <=> NADP + ADP + H+ | cytosol | 2.7.1.23 | CGL_RS07070 | -
rxn05117_c0: L-aspartate:NADP+ oxidoreductase (deaminating) | NADP + L-Aspartate => NADPH + 2 H+ + Iminoaspartate | cytosol | 1.4.1.21 | - | -
rxn02988_c0: glycerone phosphate:iminosuccinate alkyltransferase (cyclizing) | Glycerone-phosphate + Iminoaspartate => 2 H2O + Phosphate + Quinolinate | cytosol | 2.5.1.72 | nadA | -